One subsystem of Cecum.out.p_ctg.gfa.seq.fa.len.linear.fa.bin.510 (ParkinsonLab/ChickenGIT_modeling), a genome-scale metabolic model of an organism or community that the file does not name: 13 reactions and 3 genes.

reaction | equation | compartment | EC | gene rule | PMID
IMP:NAD+ oxidoreductase | H2O + NAD + IMP <-> H+ + NADH + XMP | cytosol | 1.1.1.205, 1.2.1.14 | sequence_2_684263_685705 | -
Adenosine:phosphate alpha-D-ribosyltransferase | Phosphate + Adenosine <-> Ribose 1-phosphate + Adenine | cytosol | 2.4.2.1 | sequence_1_320706_321410 | -
Deoxyadenosine:orthophosphate ribosyltransferase | Phosphate + Deoxyadenosine <-> Adenine + deoxyribose-1-phosphate | cytosol | 2.4.2.1 | sequence_1_320706_321410 | -
Deoxyguanosine:orthophosphate ribosyltransferase | Phosphate + Deoxyguanosine <-> Guanine + deoxyribose-1-phosphate | cytosol | 2.4.2.2, 2.4.2.4 | sequence_1_320706_321410 or sequence_2_20919_22118 | -
guanosine:phosphate alpha-D-ribosyltransferase | Phosphate + Guanosine <-> Ribose 1-phosphate + Guanine | cytosol | 2.4.2.1 | sequence_1_320706_321410 | -
inosine:phosphate alpha-D-ribosyltransferase | Phosphate + Inosine <-> Ribose 1-phosphate + HYXN | cytosol | 2.4.2.1 | sequence_1_320706_321410 | -
Deoxyinosine:orthophosphate ribosyltransferase | Phosphate + Deoxyinosine <-> deoxyribose-1-phosphate + HYXN | cytosol | 2.4.2.2, 2.4.2.4 | sequence_1_320706_321410 or sequence_2_20919_22118 | -
deoxyuridine:orthophosphate 2-deoxy-D-ribosyltransferase | Phosphate + Deoxyuridine <-> Uracil + deoxyribose-1-phosphate | cytosol | 2.4.2.2, 2.4.2.4 | sequence_1_320706_321410 or sequence_2_20919_22118 | -
purine-nucleoside:phosphate ribosyltransferase | Phosphate + Nebularine <-> Ribose 1-phosphate + Purine | cytosol | 2.4.2.1 | sequence_1_320706_321410 | -
N-Ribosylnicotinamide:orthophosphate ribosyltransferase | Phosphate + N-Ribosylnicotinamide -> H+ + Ribose 1-phosphate + Nicotinamide | cytosol | 2.4.2.1 | sequence_1_320706_321410 | -
Nicotinate D-ribonucleoside:orthophosphate ribosyltransferase | Phosphate + Nicotinate D-ribonucleoside -> H+ + Ribose 1-phosphate + Niacin | cytosol | 2.4.2.1 | sequence_1_320706_321410 | -
Xanthosine:orthophosphate ribosyltransferase | Phosphate + Xanthosine -> Ribose 1-phosphate + XAN | cytosol | 2.4.2.1 | sequence_1_320706_321410 | -
6-thioinosine 5'-monophosphate:NAD+ oxidoreductase | H2O + NAD + 6-Thioinosine 5'-monophosphate <-> H+ + NADH + 6-Thioxanthine 5'-monophosphate | cytosol | 1.1.1.205, 1.2.1.14 | sequence_2_684263_685705 | -

Subsystem: inosine 5'-phosphate degradation